# Pyrimidine metabolism - Streptococcus pyogenes MGAS15252 (serotype M59)
KEGG pathway stg00240
Organism: Streptococcus pyogenes MGAS15252 (serotype M59) (Prokaryotes > Bacteria > Bacilli > Streptococcus)
Genes are placed on KEGG's reference pathway by orthology. The organism may not use every step.
Class: Metabolism > Nucleotide metabolism

De novo pyrimidine biosynthesis, glutamine (+ PRPP) => UMP (module M00051, partly present)
1. L-Glutamine => Carbamoyl phosphate. 2 ATP + L-Glutamine + HCO3- + H2O <=> 2 ADP + Orthophosphate + L-Glutamate + Carbamoyl phosphate (R00575, EC 6.3.5.5). Catalysed by carbamoyl-phosphate synthase large subunit: carB (MGAS15252_0671); carbamoyl-phosphate synthase small subunit: carA (MGAS15252_0670).
2. Carbamoyl phosphate => N-Carbamoyl-L-aspartate. Carbamoyl phosphate + L-Aspartate <=> Orthophosphate + N-Carbamoyl-L-aspartate (R01397, EC 2.1.3.2). Catalysed by aspartate carbamoyltransferase catalytic subunit: pyrB (MGAS15252_0669).
3. N-Carbamoyl-L-aspartate <=> (S)-Dihydroorotate. (S)-Dihydroorotate + H2O <=> N-Carbamoyl-L-aspartate (R01993, EC 3.5.2.3). Catalysed by dihydroorotase: pyrC (MGAS15252_0734).
4. (S)-Dihydroorotate <=> Orotate. (S)-Dihydroorotate + Fumarate <=> Orotate + Succinate (R01867, EC 1.3.98.1). Catalysed by dihydroorotate dehydrogenase (fumarate): pyrD (MGAS15252_1104).
5. Orotate + 5-Phospho-alpha-D-ribose 1-diphosphate <=> Orotidine 5'-phosphate. Orotidine 5'-phosphate + Diphosphate <=> Orotate + 5-Phospho-alpha-D-ribose 1-diphosphate (R01870, EC 2.4.2.10). Catalysed by orotate phosphoribosyltransferase: pyrE (MGAS15252_0729).
6. Orotidine 5'-phosphate => UMP. Orotidine 5'-phosphate <=> UMP + CO2 (R00965, EC 4.1.1.23). Catalysed by orotidine-5'-phosphate decarboxylase: pyrF (MGAS15252_0728).

Pyrimidine deoxyribonucleotide biosynthesis, UDP => dTTP (module M00938, partly present)
1. UDP => dUDP. dUDP + Thioredoxin disulfide + H2O <=> Thioredoxin + UDP (R02018, EC 1.17.4.1). Catalysed by ribonucleoside-diphosphate reductase alpha chain: nrdE (MGAS15252_0375), nrdA (MGAS15252_1062); ribonucleoside-diphosphate reductase beta chain: nrdF.2 (MGAS15252_1064), nrdF.1 (MGAS15252_0373).
2. dUDP <=> dUTP. Reaction R02331. No gene is listed for this step.
3. dUTP => dUMP. dUTP + H2O <=> dUMP + Diphosphate (R02100, EC 3.6.1.23). Catalysed by dUTP diphosphatase: dut (MGAS15252_0226).
4. dUMP => dTMP. dUMP + 5,10-Methylenetetrahydrofolate <=> Dihydrofolate + dTMP (R02101, EC 2.1.1.45). Catalysed by thymidylate synthase: thyA (MGAS15252_0713).
5. dTMP => dTDP. ATP + dTMP <=> ADP + dTDP (R02094, EC 2.7.4.9). Catalysed by dTMP kinase: tmk (MGAS15252_0356).
6. dTDP <=> dTTP. Reaction R02093. No gene is listed for this step.

Pyrimidine ribonucleotide biosynthesis, UMP => UDP/UTP,CDP/CTP (module M00052, partly present)
1. UMP <=> UDP. ATP + UMP <=> ADP + UDP (R00158, EC 2.7.4.22). Catalysed by uridylate kinase: pyrH (MGAS15252_0409).
2. UDP <=> UTP. Reaction R00156. No gene is listed for this step.
3. UTP => CTP. ATP + UTP + Ammonia <=> ADP + Orthophosphate + CTP (R00571, EC 6.3.4.2). Catalysed by CTP synthase: pyrG (MGAS15252_1454). Alternatively: ATP + UTP + L-Glutamine + H2O <=> ADP + Orthophosphate + CTP + L-Glutamate (R00573, EC 6.3.4.2). Catalysed by CTP synthase: pyrG.
4. CTP <=> CDP. Reaction R00570. No gene is listed for this step.

Further reactions
- 3-Oxopropanoate => 3-Hydroxypropanoate. 3-Hydroxypropanoate + NADP+ <=> 3-Oxopropanoate + NADPH + H+ (R09289, EC 1.1.1.-). Catalysed by 3-hydroxy acid dehydrogenase / malonic semialdehyde reductase: MGAS15252_0852.
- Uracil => UMP. UMP + Diphosphate <=> Uracil + 5-Phospho-alpha-D-ribose 1-diphosphate (R00966, EC 2.4.2.9). Catalysed by uracil phosphoribosyltransferase: upp (MGAS15252_0353); pyrimidine operon attenuation protein / uracil phosphoribosyltransferase: pyrR (MGAS15252_0667).
- UMP => Uridine. UMP + H2O <=> Uridine + Orthophosphate (R00963, EC 3.1.3.5). Catalysed by 5'-nucleotidase: ushA (MGAS15252_0703).
- Uridine => UMP. ATP + Uridine <=> ADP + UMP (R00964, EC 2.7.1.48). Catalysed by uridine kinase: udk (MGAS15252_1055).
- Uridine => UMP. UTP + Uridine <=> UDP + UMP (R00967). Catalysed by uridine kinase: udk.
- Uridine => UMP. GTP + Uridine <=> GDP + UMP (R00968, EC 2.7.1.48). Catalysed by uridine kinase: udk.
- Uridine => UMP. ITP + Uridine <=> IDP + UMP (R00970). Catalysed by uridine kinase: udk.
- Uridine <=> Uracil. Uridine + Orthophosphate <=> Uracil + alpha-D-Ribose 1-phosphate (R01876, EC 2.4.2.3). Catalysed by uridine phosphorylase: udp.2 (MGAS15252_1434).
- Uridine => UMP. dGTP + Uridine <=> dGDP + UMP (R01880). Catalysed by uridine kinase: udk.
- Uridine => UMP. dTTP + Uridine <=> dTDP + UMP (R02097). Catalysed by uridine kinase: udk.
- Uridine => UMP. dCTP + Uridine <=> dCDP + UMP (R02327). Catalysed by uridine kinase: udk.
- Uridine => UMP. dUTP + Uridine <=> dUDP + UMP (R02332). Catalysed by uridine kinase: udk.
- dUMP => dUDP. ATP + dUMP <=> ADP + dUDP (R02098, EC 2.7.4.9). Catalysed by dTMP kinase: tmk.
- dUMP => Deoxyuridine. dUMP + H2O <=> Deoxyuridine + Orthophosphate (R02102, EC 3.1.3.5). Catalysed by 5'-nucleotidase: ushA.
- Deoxyuridine => dUMP. ATP + Deoxyuridine <=> ADP + dUMP (R02099, EC 2.7.1.21). Catalysed by thymidine kinase: tdk (MGAS15252_0862).
- Deoxyuridine <=> Uracil. Deoxyuridine + Orthophosphate <=> Uracil + 2-Deoxy-D-ribose 1-phosphate (R02484, EC 2.4.2.3). Catalysed by uridine phosphorylase: udp.2.
- dTMP => Thymidine. dTMP + H2O <=> Thymidine + Orthophosphate (R01569, EC 3.1.3.5). Catalysed by 5'-nucleotidase: ushA.
- Thymidine => dTMP. ATP + Thymidine <=> ADP + dTMP (R01567, EC 2.7.1.21). Catalysed by thymidine kinase: tdk.
- UTP => dUTP. UTP + Formate <=> dUTP + CO2 + H2O (R11635, EC 1.1.98.6). Catalysed by ribonucleoside-triphosphate reductase (formate): nrdD (MGAS15252_1638).
- Cytidine => CMP. ATP + Cytidine <=> ADP + CMP (R00513, EC 2.7.1.48). Catalysed by uridine kinase: udk.
- CMP => Cytidine. CMP + H2O <=> Cytidine + Orthophosphate (R00511, EC 3.1.3.5). Catalysed by 5'-nucleotidase: ushA.
- Cytidine => CMP. UTP + Cytidine <=> UDP + CMP (R00516). Catalysed by uridine kinase: udk.
- CMP <=> CDP. ATP + CMP <=> ADP + CDP (R00512, EC 2.7.4.25). Catalysed by CMP/dCMP kinase: cmk (MGAS15252_0646).
- CDP => dCDP. dCDP + Thioredoxin disulfide + H2O <=> Thioredoxin + CDP (R02024, EC 1.17.4.1). Catalysed by ribonucleoside-diphosphate reductase alpha chain: nrdE, nrdA; ribonucleoside-diphosphate reductase beta chain: nrdF.2, nrdF.1.
- dCMP => dUMP. dCMP + H2O <=> dUMP + Ammonia (R01663, EC 3.5.4.12). Catalysed by dCMP deaminase: comEB (MGAS15252_1391).
- dCMP => Deoxycytidine. dCMP + H2O <=> Deoxycytidine + Orthophosphate (R01664, EC 3.1.3.5). Catalysed by 5'-nucleotidase: ushA.
- dCMP <=> dCDP. ATP + dCMP <=> ADP + dCDP (R01665, EC 2.7.4.25). Catalysed by CMP/dCMP kinase: cmk.
- Deoxycytidine => Deoxyuridine. Deoxycytidine + H2O <=> Deoxyuridine + Ammonia (R02485, EC 3.5.4.5). Catalysed by cytidine deaminase: cdd (MGAS15252_0940).
- Cytidine => CMP. GTP + Cytidine <=> GDP + CMP (R00517, EC 2.7.1.48). Catalysed by uridine kinase: udk.
- Cytidine => CMP. dATP + Cytidine <=> dADP + CMP (R01548). Catalysed by uridine kinase: udk.
- Cytidine => Uridine. Cytidine + H2O <=> Uridine + Ammonia (R01878, EC 3.5.4.5). Catalysed by cytidine deaminase: cdd.
- Cytidine => CMP. dGTP + Cytidine <=> dGDP + CMP (R02091). Catalysed by uridine kinase: udk.
- Cytidine => CMP. dCTP + Cytidine <=> dCDP + CMP (R02371). Catalysed by uridine kinase: udk.
- Cytidine => CMP. dUTP + Cytidine <=> dUDP + CMP (R02372). Catalysed by uridine kinase: udk.
- CTP => dCTP. CTP + Formate <=> dCTP + CO2 + H2O (R11636, EC 1.1.98.6). Catalysed by ribonucleoside-triphosphate reductase (formate): nrdD.

Compounds on the reference map, across all species
UDP; DNA; RNA; CMP; CTP; L-Glutamine; UTP; Urea; beta-Alanine; UMP; Uracil; CDP; 5-Phospho-alpha-D-ribose 1-diphosphate; Carbamoyl phosphate; Thymine; Thymidine; 3-Oxopropanoate; dCMP; Orotate; Uridine; (S)-Dihydroorotate; dTDP; dTMP; dUMP; Cytosine; Malonate; 5,6-Dihydrouracil; N-Carbamoyl-L-aspartate; dCTP; dTTP; dUTP; Cytidine; Deoxyuridine; 2-Deoxy-D-ribose 1-phosphate; dCDP; Barbiturate; Deoxycytidine; 3',5'-Cyclic CMP; 3-Hydroxypropanoate; Orotidine 5'-phosphate; Pseudouridine 5'-phosphate; (R)-3-Amino-2-methylpropanoate; dUDP; 3'-UMP; Carbamate; Pseudouridine; Methylmalonate; 2',3'-Cyclic CMP; 2',3'-Cyclic UMP; 5-Methylcytosine; 3-Ureidopropionate; 5-Hydroxymethyldeoxycytidylate; 5-Methylbarbiturate; 3'-CMP; P1,P4-Bis(5'-uridyl) tetraphosphate; 2'-Deoxy-5-hydroxymethylcytidine-5'-diphosphate; 2'-Deoxy-5-hydroxymethylcytidine-5'-triphosphate; 3-Oxo-3-ureidopropanoate; (Z)-3-Ureidoacrylate peracid; (Z)-3-Peroxyaminoacrylate; Aminoacrylate; Ureidoacrylate; 3-Oxo-3-ureidoisobutyrate; (R)-5,6-Dihydrothymine; (R)-3-Ureidoisobutyrate; 3',5'-Cyclic UMP

Related pathways
- Pentose phosphate pathway; Arginine biosynthesis; Alanine, aspartate and glutamate metabolism; Valine, leucine and isoleucine degradation
